Pathway: Carbon metabolism - Escherichia ruysiae
KEGG pathway eruy01200
Organism: Escherichia ruysiae (Prokaryotes > Bacteria > Enterobacteria > Escherichia)
Derived from the reference map by orthology, which does not show that the pathway is active here.
Class: Pathway map

Carbon metabolism is the most basic aspect of life. This map presents an overall view of central carbon metabolism, where the number of carbons is shown for each compound denoted by a circle, excluding a cofactor (CoA, CoM, THF, or THMPT) that is replaced by an asterisk. The map contains carbon utilization pathways of glycolysis (map00010), pentose phosphate pathway (map00030), and citrate cycle (map00020), and six known carbon fixation pathways (map00710 and map00720) as well as some pathways of methane metabolism (map00680). The six carbon fixation pathways are: (1) reductive pentose phosphate cycle (Calvin cycle) in plants and cyanobacteria that perform oxygenic photosynthesis, (2) reductive citrate cycle in photosynthetic green sulfur bacteria and some chemolithoautotrophs, (3) 3-hydroxypropionate bi-cycle in photosynthetic green nonsulfur bacteria, two variants of 4-hydroxybutyrate pathways in Crenarchaeota called (4) hydroxypropionate-hydroxybutyrate cycle and (5) dicarboxylate-hydroxybutyrate cycle, and (6) reductive acetyl-CoA pathway in methanogenic bacteria.

Pentose phosphate pathway (Pentose phosphate cycle) (module M00004, complete in this genome):
1) beta-D-Glucose 6-phosphate => D-Glucono-1,5-lactone 6-phosphate. beta-D-Glucose 6-phosphate + NADP+ <=> D-Glucono-1,5-lactone 6-phosphate + NADPH + H+ (R02736, EC 1.1.1.363, 1.1.1.49). Catalysed by glucose-6-phosphate 1-dehydrogenase: zwf (OSH18_03955). Alternatively: beta-D-Glucose 6-phosphate + NAD+ <=> D-Glucono-1,5-lactone 6-phosphate + NADH + H+ (R10907, EC 1.1.1.363). Catalysed by glucose-6-phosphate 1-dehydrogenase: zwf.
2) D-Glucono-1,5-lactone 6-phosphate => 6-Phospho-D-gluconate. D-Glucono-1,5-lactone 6-phosphate + H2O <=> 6-Phospho-D-gluconate (R02035, EC 3.1.1.31). Catalysed by 6-phosphogluconolactonase: pgl (OSH18_05880).
3) 6-Phospho-D-gluconate => D-Ribulose 5-phosphate. 6-Phospho-D-gluconate + NADP+ <=> D-Ribulose 5-phosphate + CO2 + NADPH + H+ (R01528, EC 1.1.1.44). Catalysed by 6-phosphogluconate dehydrogenase: gndA (OSH18_00420). Alternatively: 6-Phospho-D-gluconate + NAD+ <=> D-Ribulose 5-phosphate + CO2 + NADH + H+ (R10221, EC 1.1.1.343). Catalysed by 6-phosphogluconate dehydrogenase: gndA.
4) D-Ribulose 5-phosphate <=> D-Xylulose 5-phosphate (R01529, EC 5.1.3.1). Catalysed by ribulose-phosphate 3-epimerase: rpe (OSH18_11085).
5) From the product of step 3: D-Ribulose 5-phosphate <=> D-Ribose 5-phosphate. D-Ribose 5-phosphate <=> D-Ribulose 5-phosphate (R01056, EC 5.3.1.6). Catalysed by ribose 5-phosphate isomerase A: rpiA (OSH18_17225).
6) D-Ribose 5-phosphate + D-Xylulose 5-phosphate <=> Sedoheptulose 7-phosphate + D-Glyceraldehyde 3-phosphate. Sedoheptulose 7-phosphate + D-Glyceraldehyde 3-phosphate <=> D-Ribose 5-phosphate + D-Xylulose 5-phosphate (R01641, EC 2.2.1.1). Catalysed by transketolase: tkt (OSH18_17100), tkt (OSH18_19180).
7) Sedoheptulose 7-phosphate + D-Glyceraldehyde 3-phosphate <=> D-Erythrose 4-phosphate + D-Fructose 6-phosphate (R08575, EC 2.2.1.2). Catalysed by transaldolase: tal (OSH18_09540), tal (OSH18_19185).
8) D-Erythrose 4-phosphate + D-Xylulose 5-phosphate <=> D-Fructose 6-phosphate + D-Glyceraldehyde 3-phosphate. D-Fructose 6-phosphate + D-Glyceraldehyde 3-phosphate <=> D-Erythrose 4-phosphate + D-Xylulose 5-phosphate (R01067, EC 2.2.1.1). Catalysed by transketolase: tkt.
9) D-Fructose 6-phosphate <=> alpha-D-Glucose 6-phosphate. alpha-D-Glucose 6-phosphate <=> D-Fructose 6-phosphate (R13199, EC 5.3.1.9). Catalysed by glucose-6-phosphate isomerase: pgi (OSH18_14570).
10) alpha-D-Glucose 6-phosphate <=> beta-D-Glucose 6-phosphate (R02739, EC 5.3.1.9). Catalysed by glucose-6-phosphate isomerase: pgi.

Glycolysis (Embden-Meyerhof pathway), glucose => pyruvate (module M00001, complete in this genome):
1) alpha-D-Glucose => alpha-D-Glucose 6-phosphate. ATP + alpha-D-Glucose <=> ADP + alpha-D-Glucose 6-phosphate (R01786, EC 2.7.1.2). Catalysed by glucokinase: glk (OSH18_19500).
2) alpha-D-Glucose 6-phosphate <=> D-Fructose 6-phosphate. Reaction R13199 (pgi), as in step 9 of module M00004.
3) D-Fructose 6-phosphate => D-Fructose 1,6-bisphosphate. ATP + D-Fructose 6-phosphate <=> ADP + D-Fructose 1,6-bisphosphate (R00756, EC 2.7.1.11). Catalysed by 6-phosphofructokinase 1: pfkA (OSH18_13880); 6-phosphofructokinase 2: pfkB (OSH18_03345).
4) D-Fructose 1,6-bisphosphate <=> Glycerone phosphate + D-Glyceraldehyde 3-phosphate (R01068, EC 4.1.2.13). Catalysed by fructose-bisphosphate aldolase, class II: fbaA (OSH18_17175); fructose-bisphosphate aldolase, class I: fbaB (OSH18_20790).
5) Glycerone phosphate <=> D-Glyceraldehyde 3-phosphate. D-Glyceraldehyde 3-phosphate <=> Glycerone phosphate (R01015, EC 5.3.1.1). Catalysed by triosephosphate isomerase (TIM): tpiA (OSH18_13895).
6) D-Glyceraldehyde 3-phosphate <=> 3-Phospho-D-glyceroyl phosphate. D-Glyceraldehyde 3-phosphate + Orthophosphate + NAD+ <=> 3-Phospho-D-glyceroyl phosphate + NADH + H+ (R01061, EC 1.2.1.12). Catalysed by glyceraldehyde 3-phosphate dehydrogenase (phosphorylating): gap (OSH18_02100), gapA (OSH18_03575).
7) 3-Phospho-D-glyceroyl phosphate <=> 3-Phospho-D-glycerate. ATP + 3-Phospho-D-glycerate <=> ADP + 3-Phospho-D-glyceroyl phosphate (R01512, EC 2.7.2.3). Catalysed by phosphoglycerate kinase: pgk (OSH18_17170).
8) 3-Phospho-D-glycerate <=> 2-Phospho-D-glycerate. 2-Phospho-D-glycerate <=> 3-Phospho-D-glycerate (R01518, EC 5.4.2.11, 5.4.2.12). Catalysed by 2,3-bisphosphoglycerate-dependent phosphoglycerate mutase: gpmA (OSH18_05940); 2,3-bisphosphoglycerate-independent phosphoglycerate mutase: gpmM (OSH18_13650); 2,3-bisphosphoglycerate-dependent phosphoglycerate mutase: gpmB (OSH18_09620).
9) 2-Phospho-D-glycerate <=> Phosphoenolpyruvate. 2-Phospho-D-glycerate <=> Phosphoenolpyruvate + H2O (R00658, EC 4.2.1.11). Catalysed by enolase 1/2/3: eno (OSH18_17810).
10) Phosphoenolpyruvate => Pyruvate. ATP + Pyruvate <=> ADP + Phosphoenolpyruvate (R00200, EC 2.7.1.40). Catalysed by pyruvate kinase: pykF (OSH18_03110), pyk (OSH18_03965).

Citrate cycle (TCA cycle, Krebs cycle) (module M00009, complete in this genome):
1) Acetyl-CoA + Oxaloacetate <=> Citrate. Citrate + CoA <=> Acetyl-CoA + H2O + Oxaloacetate (R00351, EC 2.3.3.1, 2.3.3.5). Catalysed by citrate synthase: gltA (OSH18_06110); 2-methylcitrate synthase: prpC (OSH18_07735).
2) Citrate => Isocitrate. Citrate <=> cis-Aconitate + H2O (R01325, EC 4.2.1.3). Catalysed by aconitate hydratase: acnA (OSH18_01700), OSH18_05860; aconitate hydratase 2 / 2-methylisocitrate dehydratase: acnB (OSH18_09040). Then: Isocitrate <=> cis-Aconitate + H2O (R01900, EC 4.2.1.3). Catalysed by aconitate hydratase: acnA, OSH18_05860; aconitate hydratase 2 / 2-methylisocitrate dehydratase: acnB. Alternatively: Citrate <=> Isocitrate (R01324, EC 4.2.1.3). Catalysed by aconitate hydratase: acnA, OSH18_05860; aconitate hydratase 2 / 2-methylisocitrate dehydratase: acnB.
3) Isocitrate => 2-Oxoglutarate. Isocitrate + NADP+ <=> Oxalosuccinate + NADPH + H+ (R01899, EC 1.1.1.42). Catalysed by isocitrate dehydrogenase: icd (OSH18_04085). Then: Oxalosuccinate <=> 2-Oxoglutarate + CO2 (R00268, EC 1.1.1.42). Catalysed by isocitrate dehydrogenase: icd. Alternatively: Isocitrate + NADP+ <=> 2-Oxoglutarate + CO2 + NADPH + H+ (R00267, EC 1.1.1.42). Catalysed by isocitrate dehydrogenase: icd.
4) 2-Oxoglutarate + Enzyme N6-(lipoyl)lysine => [Dihydrolipoyllysine-residue succinyltransferase] S-succinyldihydrolipoyllysine. 2-Oxoglutarate + Thiamin diphosphate <=> 3-Carboxy-1-hydroxypropyl-ThPP + CO2 (R00621, EC 1.2.4.2). Catalysed by 2-oxoglutarate dehydrogenase E1 component: sucA (OSH18_06080). Then: 3-Carboxy-1-hydroxypropyl-ThPP + Enzyme N6-(lipoyl)lysine <=> [Dihydrolipoyllysine-residue succinyltransferase] S-succinyldihydrolipoyllysine + Thiamin diphosphate (R03316, EC 1.2.4.2). Catalysed by 2-oxoglutarate dehydrogenase E1 component: sucA. Alternatively: 2-Oxoglutarate + Enzyme N6-(lipoyl)lysine <=> [Dihydrolipoyllysine-residue succinyltransferase] S-succinyldihydrolipoyllysine + CO2 (R01700, EC 1.2.4.2). Catalysed by 2-oxoglutarate dehydrogenase E1 component: sucA.
5) [Dihydrolipoyllysine-residue succinyltransferase] S-succinyldihydrolipoyllysine => Succinyl-CoA + Enzyme N6-(dihydrolipoyl)lysine. Succinyl-CoA + Enzyme N6-(dihydrolipoyl)lysine <=> CoA + [Dihydrolipoyllysine-residue succinyltransferase] S-succinyldihydrolipoyllysine (R02570, EC 2.3.1.61). Catalysed by 2-oxoglutarate dehydrogenase E2 component (dihydrolipoamide succinyltransferase): odhB (OSH18_06075).
6) Enzyme N6-(dihydrolipoyl)lysine => Enzyme N6-(lipoyl)lysine. Enzyme N6-(dihydrolipoyl)lysine + NAD+ <=> Enzyme N6-(lipoyl)lysine + NADH + H+ (R07618, EC 1.8.1.4). Catalysed by dihydrolipoyl dehydrogenase: lpdA (OSH18_09050).
7) Succinyl-CoA <=> Succinate. ATP + Succinate + CoA <=> ADP + Orthophosphate + Succinyl-CoA (R00405, EC 6.2.1.5). Catalysed by succinyl-CoA synthetase alpha subunit: sucD (OSH18_06065); succinyl-CoA synthetase beta subunit: sucC (OSH18_06070).
8) Succinate <=> Fumarate. Quinone + Succinate <=> Hydroquinone + Fumarate (R02164, EC 1.3.5.1). Catalysed by succinate dehydrogenase flavoprotein subunit: sdhA (OSH18_06090); succinate dehydrogenase iron-sulfur subunit: sdhB (OSH18_06085); succinate dehydrogenase cytochrome b subunit: sdhC (OSH18_06100); succinate dehydrogenase membrane anchor subunit: sdhD (OSH18_06095); succinate dehydrogenase flavoprotein subunit: frdA (OSH18_15120); succinate dehydrogenase iron-sulfur subunit: frdB (OSH18_15115); succinate dehydrogenase subunit C: frdC (OSH18_15110); succinate dehydrogenase subunit D: frdD (OSH18_15105).
9) Fumarate <=> (S)-Malate. (S)-Malate <=> Fumarate + H2O (R01082, EC 4.2.1.2). Catalysed by fumarate hydratase, class I: fumB (OSH18_02775), fumB (OSH18_14980); fumarate hydratase, class II: fumC (OSH18_02770).
10) (S)-Malate => Oxaloacetate. (S)-Malate + NAD+ <=> Oxaloacetate + NADH + H+ (R00342, EC 1.1.1.37). Catalysed by malate dehydrogenase: mdh (OSH18_10290). Alternatively: (S)-Malate + Quinone <=> Oxaloacetate + Hydroquinone (R00361, EC 1.1.5.4). Catalysed by malate dehydrogenase (quinone): mqo (OSH18_20240).

Methylcitrate cycle (module M00982, complete in this genome):
1) Oxaloacetate + Propanoyl-CoA <=> 2-Methylcitrate. 2-Methylcitrate + CoA <=> Propanoyl-CoA + Oxaloacetate + H2O (R00931, EC 2.3.3.5). Catalysed by 2-methylcitrate synthase: prpC.
2) 2-Methylcitrate => 2-Methyl-trans-aconitate. Reaction R11263. No gene is listed for this step.
3) 2-Methyl-trans-aconitate => (Z)-But-2-ene-1,2,3-tricarboxylate. Reaction R11264. No gene is listed for this step.
* Alternative to steps 2-3: 2-Methylcitrate => (Z)-But-2-ene-1,2,3-tricarboxylate. 2-Methylcitrate <=> (Z)-But-2-ene-1,2,3-tricarboxylate + H2O (R04424, EC 4.2.1.79). Catalysed by 2-methylcitrate dehydratase: prpD (OSH18_07730).
4) (Z)-But-2-ene-1,2,3-tricarboxylate <=> (2S,3R)-3-Hydroxybutane-1,2,3-tricarboxylate. (2S,3R)-3-Hydroxybutane-1,2,3-tricarboxylate <=> (Z)-But-2-ene-1,2,3-tricarboxylate + H2O (R04425, EC 4.2.1.99). Catalysed by aconitate hydratase 2 / 2-methylisocitrate dehydratase: acnB; aconitate hydratase A / 2-methylisocitrate dehydratase: acnA.
5) (2S,3R)-3-Hydroxybutane-1,2,3-tricarboxylate <=> Succinate. (2S,3R)-3-Hydroxybutane-1,2,3-tricarboxylate <=> Pyruvate + Succinate (R00409, EC 4.1.3.30). Catalysed by isocitrate/methylisocitrate lyase: aceA (OSH18_14410); methylisocitrate lyase: prpB (OSH18_07740).
6) Succinate <=> Fumarate. Reaction R02164 (sdhA, sdhB, sdhC, sdhD, frdA, frdB, frdC, frdD), as in step 8 of module M00009.
7) Fumarate <=> (S)-Malate. Reaction R01082 (fumB, fumC), as in step 9 of module M00009.
8) (S)-Malate => Oxaloacetate. Reaction R00342 (mdh), as in step 10 of module M00009. Alternatively: Reaction R00361 (mqo), as in step 10 of module M00009.

Glyoxylate cycle (module M00012, complete in this genome):
1) Acetyl-CoA + Oxaloacetate <=> Citrate. Reaction R00351 (gltA, prpC), as in step 1 of module M00009.
2) Citrate => cis-Aconitate. Reaction R01325 (acnA, OSH18_05860, acnB), as in step 2 of module M00009.
3) cis-Aconitate => Isocitrate. Reaction R01900 (acnA, OSH18_05860, acnB), as in step 2 of module M00009.
4) Isocitrate => Glyoxylate. Isocitrate <=> Succinate + Glyoxylate (R00479, EC 4.1.3.1). Catalysed by isocitrate/methylisocitrate lyase: aceA.
5) Acetyl-CoA + Glyoxylate <=> (S)-Malate. (S)-Malate + CoA <=> Acetyl-CoA + H2O + Glyoxylate (R00472, EC 2.3.3.9). Catalysed by malate synthase: aceB (OSH18_14405), glcB (OSH18_16720).
6) (S)-Malate <=> Oxaloacetate. Reaction R00342 (mdh), as in step 10 of module M00009.

Entner-Doudoroff pathway, glucose-6P => glyceraldehyde-3P + pyruvate (module M00008, complete in this genome):
1) beta-D-Glucose 6-phosphate => D-Glucono-1,5-lactone 6-phosphate. Reaction R02736 (zwf), as in step 1 of module M00004.
2) D-Glucono-1,5-lactone 6-phosphate => 6-Phospho-D-gluconate. Reaction R02035 (pgl), as in step 2 of module M00004.
3) 6-Phospho-D-gluconate => 2-Dehydro-3-deoxy-6-phospho-D-gluconate. 6-Phospho-D-gluconate <=> 2-Dehydro-3-deoxy-6-phospho-D-gluconate + H2O (R02036, EC 4.2.1.12). Catalysed by phosphogluconate dehydratase: edd (OSH18_03950).
4) 2-Dehydro-3-deoxy-6-phospho-D-gluconate <=> D-Glyceraldehyde 3-phosphate + Pyruvate (R05605, EC 4.1.2.14). Catalysed by 2-dehydro-3-deoxyphosphogluconate aldolase / (4S)-4-hydroxy-2-oxoglutarate aldolase: kdgA (OSH18_03945).

Glycine cleavage system (module M00621, complete in this genome):
1) Glycine + Lipoylprotein <=> [Protein]-S8-aminomethyldihydrolipoyllysine + CO2 (R03425, EC 1.4.4.2). Catalysed by glycine cleavage system P protein (glycine dehydrogenase): gcvP (OSH18_17290).
2) [Protein]-S8-aminomethyldihydrolipoyllysine + Tetrahydrofolate <=> Dihydrolipoylprotein + 5,10-Methylenetetrahydrofolate + Ammonia (R04125, EC 2.1.2.10). Catalysed by glycine cleavage system T protein (aminomethyltransferase): gcvT (OSH18_17280).
3) Dihydrolipoylprotein => Lipoylprotein. Dihydrolipoylprotein + NAD+ <=> Lipoylprotein + NADH + H+ (R03815, EC 1.8.1.4). Catalysed by dihydrolipoyl dehydrogenase: lpdA.
4) From the substrate of step 2: Glycine + Tetrahydrofolate => Ammonia + 5,10-Methylenetetrahydrofolate. Glycine + Tetrahydrofolate + NAD+ <=> 5,10-Methylenetetrahydrofolate + Ammonia + CO2 + NADH + H+ (R01221, EC 1.4.1.27). Catalysed by glycine cleavage system P protein (glycine dehydrogenase): gcvP; dihydrolipoyl dehydrogenase: lpdA; glycine cleavage system T protein (aminomethyltransferase): gcvT; glycine cleavage system H protein: gcvH (OSH18_17285).

Serine biosynthesis, glycerate-3P => serine (module M00020, complete in this genome):
1) 3-Phospho-D-glycerate => 3-Phosphonooxypyruvate. 3-Phospho-D-glycerate + NAD+ <=> 3-Phosphonooxypyruvate + NADH + H+ (R01513, EC 1.1.1.95). Catalysed by D-3-phosphoglycerate dehydrogenase / 2-oxoglutarate reductase: serA (OSH18_17230).
2) 3-Phosphonooxypyruvate => O-Phospho-L-serine. O-Phospho-L-serine + 2-Oxoglutarate <=> 3-Phosphonooxypyruvate + L-Glutamate (R04173, EC 2.6.1.52). Catalysed by phosphoserine aminotransferase: serC (OSH18_05100).
3) O-Phospho-L-serine => L-Serine. O-Phospho-L-serine + H2O <=> L-Serine + Orthophosphate (R00582, EC 3.1.3.3). Catalysed by phosphoserine phosphatase: serB (OSH18_09655).

Pyruvate oxidation, pyruvate => acetyl-CoA (module M00307, complete in this genome):
1) Pyruvate + Thiamin diphosphate => 2-(alpha-Hydroxyethyl)thiamine diphosphate. Pyruvate + Thiamin diphosphate <=> 2-(alpha-Hydroxyethyl)thiamine diphosphate + CO2 (R00014, EC 1.2.4.1). Catalysed by pyruvate dehydrogenase E1 component: aceE (OSH18_09060).
2) 2-(alpha-Hydroxyethyl)thiamine diphosphate + Enzyme N6-(lipoyl)lysine <=> [Dihydrolipoyllysine-residue acetyltransferase] S-acetyldihydrolipoyllysine + Thiamin diphosphate (R03270, EC 1.2.4.1). Catalysed by pyruvate dehydrogenase E1 component: aceE.
3) [Dihydrolipoyllysine-residue acetyltransferase] S-acetyldihydrolipoyllysine => Acetyl-CoA + Enzyme N6-(dihydrolipoyl)lysine. Acetyl-CoA + Enzyme N6-(dihydrolipoyl)lysine <=> CoA + [Dihydrolipoyllysine-residue acetyltransferase] S-acetyldihydrolipoyllysine (R02569, EC 2.3.1.12). Catalysed by pyruvate dehydrogenase E2 component (dihydrolipoyllysine-residue acetyltransferase): aceF (OSH18_09055).
* Alternative to steps 1-3: Pyruvate => Acetyl-CoA. Pyruvate + CoA + NAD+ <=> Acetyl-CoA + CO2 + NADH + H+ (R00209, EC 1.2.1.104). Catalysed by pyruvate dehydrogenase E1 component: aceE; dihydrolipoyl dehydrogenase: lpdA; pyruvate dehydrogenase E2 component (dihydrolipoyllysine-residue acetyltransferase): aceF. Alternatively: 2 Reduced ferredoxin + Acetyl-CoA + CO2 + 2 H+ <=> 2 Oxidized ferredoxin + Pyruvate + CoA (R01196, EC 1.2.7.1). Catalysed by pyruvate-ferredoxin/flavodoxin oxidoreductase: nifJ (OSH18_02030). Alternatively: Pyruvate + CoA + Oxidized flavodoxin <=> Acetyl-CoA + CO2 + Reduced flavodoxin (R10866, EC 1.2.8.1). Catalysed by pyruvate-ferredoxin/flavodoxin oxidoreductase: nifJ.
4) Enzyme N6-(dihydrolipoyl)lysine => Enzyme N6-(lipoyl)lysine. Reaction R07618 (lpdA), as in step 6 of module M00009.

Cysteine biosynthesis, serine => cysteine (module M00021, complete in this genome):
1) L-Serine => O-Acetyl-L-serine. L-Serine + Acetyl-CoA <=> O-Acetyl-L-serine + CoA (R00586, EC 2.3.1.30). Catalysed by serine O-acetyltransferase: cysE (OSH18_13675).
2) O-Acetyl-L-serine + Hydrogen sulfide => L-Cysteine. O-Acetyl-L-serine + Hydrogen sulfide <=> L-Cysteine + Acetate (R00897, EC 2.5.1.47). Catalysed by cysteine synthase: cysK (OSH18_19375).

Phosphate acetyltransferase-acetate kinase pathway, acetyl-CoA => acetate (module M00579, complete in this genome):
1) Acetyl-CoA <=> Acetyl phosphate. Acetyl-CoA + Orthophosphate <=> CoA + Acetyl phosphate (R00230, EC 2.3.1.8). Catalysed by phosphate acetyltransferase: pta (OSH18_19850).
2) Acetyl phosphate <=> Acetate. ATP + Acetate <=> ADP + Acetyl phosphate (R00315, EC 2.7.2.1). Catalysed by acetate kinase: ackA (OSH18_19855).

Reductive pentose phosphate cycle (Calvin cycle) (module M00165, partly present):
1) CO2 + D-Ribulose 1,5-bisphosphate => 3-Phospho-D-glycerate. Reaction R00024. No gene is listed for this step.
2) 3-Phospho-D-glycerate <=> 3-Phospho-D-glyceroyl phosphate. Reaction R01512 (pgk), as in step 7 of module M00001.
3) 3-Phospho-D-glyceroyl phosphate <=> D-Glyceraldehyde 3-phosphate. Reaction R01061 (gap, gapA), as in step 6 of module M00001.
4) D-Glyceraldehyde 3-phosphate <=> Glycerone phosphate. Reaction R01015 (tpiA), as in step 5 of module M00001.
5) D-Glyceraldehyde 3-phosphate + Glycerone phosphate <=> D-Fructose 1,6-bisphosphate. Reaction R01068 (fbaA, fbaB), as in step 4 of module M00001.
6) D-Fructose 1,6-bisphosphate => D-Fructose 6-phosphate. D-Fructose 1,6-bisphosphate + H2O <=> D-Fructose 6-phosphate + Orthophosphate (R00762, EC 3.1.3.11). Catalysed by fructose-1,6-bisphosphatase II: glpX (OSH18_13925); fructose-1,6-bisphosphatase I: fbp (OSH18_15520).
7) D-Fructose 6-phosphate + D-Glyceraldehyde 3-phosphate <=> D-Erythrose 4-phosphate + D-Xylulose 5-phosphate. Reaction R01067 (tkt), as in step 8 of module M00004.
8) D-Erythrose 4-phosphate + Glycerone phosphate => Sedoheptulose 1,7-bisphosphate. Sedoheptulose 1,7-bisphosphate <=> Glycerone phosphate + D-Erythrose 4-phosphate (R01829, EC 4.1.2.13). Catalysed by fructose-bisphosphate aldolase, class II: fbaA; fructose-bisphosphate aldolase, class I: fbaB.
9) From the product of step 7: D-Erythrose 4-phosphate + D-Fructose 6-phosphate <=> Sedoheptulose 7-phosphate + D-Glyceraldehyde 3-phosphate. Reaction R08575 (tal), as in step 7 of module M00004.
10) From the product of step 8: Sedoheptulose 1,7-bisphosphate => Sedoheptulose 7-phosphate. Reaction R01845. No gene is listed for this step.
11) Sedoheptulose 7-phosphate + D-Glyceraldehyde 3-phosphate <=> D-Ribose 5-phosphate + D-Xylulose 5-phosphate. Reaction R01641 (tkt), as in step 6 of module M00004.
12) D-Ribose 5-phosphate <=> D-Ribulose 5-phosphate. Reaction R01056 (rpiA), as in step 5 of module M00004.
13) From the product of step 11: D-Xylulose 5-phosphate <=> D-Ribulose 5-phosphate. Reaction R01529 (rpe), as in step 4 of module M00004.
14) D-Ribulose 5-phosphate => D-Ribulose 1,5-bisphosphate. Reaction R01523. No gene is listed for this step.

Reductive citrate cycle (Arnon-Buchanan cycle) (module M00173, partly present):
1) Acetyl-CoA <=> Pyruvate. Reaction R01196 (nifJ), as in the alternative to steps 1-3 of module M00307. Alternatively: Reaction R10866 (nifJ), as in the alternative to steps 1-3 of module M00307.
2) Pyruvate => Phosphoenolpyruvate. ATP + Pyruvate + H2O <=> AMP + Phosphoenolpyruvate + Orthophosphate (R00199, EC 2.7.9.2). Catalysed by pyruvate, water dikinase: ppsA (OSH18_03245).
3) Phosphoenolpyruvate => Oxaloacetate. Orthophosphate + Oxaloacetate <=> H2O + Phosphoenolpyruvate + CO2 (R00345, EC 4.1.1.31). Catalysed by phosphoenolpyruvate carboxylase: ppc (OSH18_14100).
4) Oxaloacetate <=> (S)-Malate. Reaction R00342 (mdh), as in step 10 of module M00009.
5) (S)-Malate <=> Fumarate. Reaction R01082 (fumB, fumC), as in step 9 of module M00009.
6) Fumarate <=> Succinate. Reaction R02164 (sdhA, sdhB, sdhC, sdhD, frdA, frdB, frdC, frdD), as in step 8 of module M00009.
7) Succinate <=> Succinyl-CoA. Reaction R00405 (sucD, sucC), as in step 7 of module M00009.
8) Succinyl-CoA <=> 2-Oxoglutarate. Reaction R01197. No gene is listed for this step.
9) 2-Oxoglutarate <=> Isocitrate. Reaction R00267 (icd), as in step 3 of module M00009.
10) Isocitrate => cis-Aconitate. Reaction R01900 (acnA, OSH18_05860, acnB), as in step 2 of module M00009.
11) cis-Aconitate => Citrate. Reaction R01325 (acnA, OSH18_05860, acnB), as in step 2 of module M00009.
12) Citrate => (3S)-Citryl-CoA. Reaction R01322. No gene is listed for this step.
13) (3S)-Citryl-CoA => Oxaloacetate + Acetyl-CoA. Reaction R00354. No gene is listed for this step.

Further reactions:
* Acetyl-CoA => Malonyl-CoA. ATP + Acetyl-CoA + HCO3- <=> ADP + Orthophosphate + Malonyl-CoA (R00742, EC 6.4.1.2). Catalysed by acetyl-CoA carboxylase, biotin carboxylase subunit: accC (OSH18_10395); acetyl-CoA carboxylase carboxyl transferase subunit alpha: accA (OSH18_08690); acetyl-CoA carboxylase carboxyl transferase subunit beta: accD (OSH18_19755); acetyl-CoA carboxylase biotin carboxyl carrier protein: accB (OSH18_10390).
* 3-Hydroxypropionyl-CoA => Propenoyl-CoA. 3-Hydroxypropionyl-CoA <=> Propenoyl-CoA + H2O (R03045, EC 4.2.1.17). Catalysed by 3-hydroxyacyl-CoA dehydrogenase / enoyl-CoA hydratase / 3-hydroxybutyryl-CoA epimerase: fadJ (OSH18_19635); 3-hydroxyacyl-CoA dehydrogenase / enoyl-CoA hydratase / 3-hydroxybutyryl-CoA epimerase / enoyl-CoA isomerase: fadB (OSH18_12400).
* (R)-Methylmalonyl-CoA <=> Succinyl-CoA (R00833, EC 5.4.99.2). Catalysed by methylmalonyl-CoA mutase: scpA (OSH18_17215).
* Crotonoyl-CoA <=> (S)-3-Hydroxybutanoyl-CoA. (S)-3-Hydroxybutanoyl-CoA <=> Crotonoyl-CoA + H2O (R03026, EC 4.2.1.150, 4.2.1.17). Catalysed by short-chain-enoyl-CoA hydratase: OSH18_15385; 3-hydroxyacyl-CoA dehydrogenase / enoyl-CoA hydratase / 3-hydroxybutyryl-CoA epimerase: fadJ; 3-hydroxyacyl-CoA dehydrogenase / enoyl-CoA hydratase / 3-hydroxybutyryl-CoA epimerase / enoyl-CoA isomerase: fadB.
* (S)-3-Hydroxybutanoyl-CoA <=> Acetoacetyl-CoA. (S)-3-Hydroxybutanoyl-CoA + NAD+ <=> Acetoacetyl-CoA + NADH + H+ (R01975, EC 1.1.1.35). Catalysed by 3-hydroxyacyl-CoA dehydrogenase / enoyl-CoA hydratase / 3-hydroxybutyryl-CoA epimerase: fadJ; 3-hydroxyacyl-CoA dehydrogenase / enoyl-CoA hydratase / 3-hydroxybutyryl-CoA epimerase / enoyl-CoA isomerase: fadB.
* Acetoacetyl-CoA <=> Acetyl-CoA. 2 Acetyl-CoA <=> CoA + Acetoacetyl-CoA (R00238, EC 2.3.1.9). Catalysed by acetyl-CoA C-acetyltransferase: OSH18_17525, atoB (OSH18_20170).
* Hydrogen peroxide => Oxygen. 2 Hydrogen peroxide <=> Oxygen + 2 H2O (R00009, EC 1.11.1.6). Catalysed by catalase: katE (OSH18_03385).
* Glycine => L-Serine. 5,10-Methylenetetrahydrofolate + Glycine + H2O <=> Tetrahydrofolate + L-Serine (R00945, EC 2.1.2.1). Catalysed by glycine hydroxymethyltransferase: glyA (OSH18_18805).
* (S)-Malate <=> Pyruvate. (S)-Malate + NAD+ <=> Pyruvate + CO2 + NADH + H+ (R00214, EC 1.1.1.38). Catalysed by malate dehydrogenase (oxaloacetate-decarboxylating): maeA (OSH18_02380).
* Acetate => Acetyl-CoA. ATP + Acetate + CoA <=> AMP + Diphosphate + Acetyl-CoA (R00235, EC 6.2.1.1). Catalysed by acetyl-CoA synthetase: acs (OSH18_14785).
* CO2 => Formate. CO2 + Hydrogen <=> Formate (R12754, EC 1.17.98.5). Catalysed by formate dehydrogenase (hydrogenase) / hydrogen-dependent carbon dioxide reductase: fdhF (OSH18_14835).
* 10-Formyltetrahydrofolate => 5,10-Methenyltetrahydrofolate. 5,10-Methenyltetrahydrofolate + H2O <=> 10-Formyltetrahydrofolate + H+ (R01655, EC 3.5.4.9). Catalysed by methylenetetrahydrofolate dehydrogenase (NADP+) / methenyltetrahydrofolate cyclohydrolase: folD (OSH18_06830).
* 5,10-Methenyltetrahydrofolate => 5,10-Methylenetetrahydrofolate. 5,10-Methylenetetrahydrofolate + NADP+ <=> 5,10-Methenyltetrahydrofolate + NADPH (R01220, EC 1.5.1.5). Catalysed by methylenetetrahydrofolate dehydrogenase (NADP+) / methenyltetrahydrofolate cyclohydrolase: folD.
* 5,10-Methylenetetrahydrofolate => 5-Methyltetrahydrofolate. 5-Methyltetrahydrofolate + NAD+ <=> 5,10-Methylenetetrahydrofolate + NADH + H+ (R07168, EC 1.5.1.54). Catalysed by methylenetetrahydrofolate reductase (NADH): metF (OSH18_14030).
* 2-Dehydro-3-deoxy-D-gluconate => 2-Dehydro-3-deoxy-6-phospho-D-gluconate. ATP + 2-Dehydro-3-deoxy-D-gluconate <=> ADP + 2-Dehydro-3-deoxy-6-phospho-D-gluconate (R01541, EC 2.7.1.45). Catalysed by 2-dehydro-3-deoxygluconokinase: kdgK (OSH18_11785).
* Oxaloacetate => Phosphoenolpyruvate. ATP + Oxaloacetate <=> ADP + Phosphoenolpyruvate + CO2 (R00341, EC 4.1.1.49). Catalysed by phosphoenolpyruvate carboxykinase (ATP): pckA (OSH18_11170).
* (S)-Malate <=> Pyruvate + CO2. (S)-Malate + NADP+ <=> Pyruvate + CO2 + NADPH + H+ (R00216, EC 1.1.1.40). Catalysed by malate dehydrogenase (oxaloacetate-decarboxylating)(NADP+): maeB (OSH18_19190).
* D-Ribose 5-phosphate <=> 5-Phospho-alpha-D-ribose 1-diphosphate. ATP + D-Ribose 5-phosphate <=> AMP + 5-Phospho-alpha-D-ribose 1-diphosphate (R01049, EC 2.7.6.1). Catalysed by ribose-phosphate pyrophosphokinase: prs (OSH18_01335).
* Succinate semialdehyde <=> 4-Hydroxybutanoic acid. 4-Hydroxybutanoic acid + NAD+ <=> Succinate semialdehyde + NADH + H+ (R01644, EC 1.1.1.61). Catalysed by 4-hydroxybutyrate dehydrogenase / sulfolactaldehyde 3-reductase: yihU (OSH18_12240).
* 2-Oxoglutarate => Succinyl-CoA. 2-Oxoglutarate + CoA + NAD+ <=> Succinyl-CoA + CO2 + NADH + H+ (R08549, EC 1.2.1.105). Catalysed by 2-oxoglutarate dehydrogenase E1 component: sucA; dihydrolipoyl dehydrogenase: lpdA; 2-oxoglutarate dehydrogenase E2 component (dihydrolipoamide succinyltransferase): odhB.
* alpha-D-Glucose 6-phosphate <=> beta-D-Fructose 6-phosphate (R02740, EC 5.3.1.9). Catalysed by glucose-6-phosphate isomerase: pgi.
* L-Serine => Ammonia + Pyruvate. L-Serine <=> Pyruvate + Ammonia (R00220, EC 4.3.1.17, 4.3.1.19). Catalysed by L-serine dehydratase: sdaA (OSH18_03760), tdcG (OSH18_16050), sdaB (OSH18_17735); threonine dehydratase: ilvA (OSH18_12750), tdcB (OSH18_16025).
* Ammonia => Carbamoyl phosphate. ATP + Ammonia + HCO3- <=> ADP + Carbamoyl phosphate + H2O (R00150, EC 2.7.2.2). Catalysed by carbamate kinase: OSH18_06870, OSH18_07795, arcC (OSH18_17445).
* Formate => CO2. Formate + NAD+ <=> H+ + CO2 + NADH (R00519, EC 1.17.1.9). Catalysed by formate dehydrogenase major subunit: fdnG (OSH18_12160); formate dehydrogenase iron-sulfur subunit: fdoH (OSH18_12165); formate dehydrogenase subunit gamma: fdoI (OSH18_12170).
* D-Gluconic acid => 6-Phospho-D-gluconate. ATP + D-Gluconic acid <=> ADP + 6-Phospho-D-gluconate (R01737, EC 2.7.1.12). Catalysed by gluconokinase: gntK (OSH18_11345).
* Formaldehyde => Formate. S-Formylglutathione + H2O <=> Formate + Glutathione (R00527, EC 3.1.2.12). Catalysed by S-formylglutathione hydrolase: yeiG (OSH18_20510).
* Formaldehyde => Formate. S-(Hydroxymethyl)glutathione + NAD+ <=> S-Formylglutathione + NADH + H+ (R06983, EC 1.1.1.284). Catalysed by S-(hydroxymethyl)glutathione dehydrogenase / alcohol dehydrogenase: frmA (OSH18_07660).

Modules complete in this genome:
* Serine biosynthesis, glycerate-3P => serine (M00020)
* Cysteine biosynthesis, serine => cysteine (M00021)
* Citrate cycle, first carbon oxidation, oxaloacetate => 2-oxoglutarate (M00010)
* Citrate cycle, second carbon oxidation, 2-oxoglutarate => oxaloacetate (M00011)
* Glyoxylate cycle (M00012)
* Glycolysis, core module involving three-carbon compounds (M00002)
* Pentose phosphate pathway (Pentose phosphate cycle) (M00004)
* PRPP biosynthesis, ribose-5P => PRPP (M00005)
* Pentose phosphate pathway, oxidative phase, glucose-6P => ribulose-5P (M00006)
* Glycolysis (Embden-Meyerhof pathway), glucose => pyruvate (M00001)
* Pentose phosphate pathway, non-oxidative phase, fructose-6P => ribose-5P (M00007)
* Entner-Doudoroff pathway, glucose-6P => glyceraldehyde-3P + pyruvate (M00008)
* Citrate cycle (TCA cycle, Krebs cycle) (M00009)
* Glycine cleavage system (M00621)
* Phosphate acetyltransferase-acetate kinase pathway, acetyl-CoA => acetate (M00579)
* CAM (Crassulacean acid metabolism), dark (M00168)
* Pyruvate oxidation, pyruvate => acetyl-CoA (M00307)
* Methylcitrate cycle (M00982)
